A KEGG organism pathway
Organism: Campylobacter jejuni RM1221 (Prokaryotes > Bacteria > Campylobacterota > Campylobacter)
The steps and any description are KEGG's general ones. This genome's genes are matched to them by orthology.

[Reactions]
  D-Glucose 1-phosphate => UDP-glucose. UTP + D-Glucose 1-phosphate <=> Diphosphate + UDP-glucose (R00289, EC 2.7.7.9). Catalysed by UTP--glucose-1-phosphate uridylyltransferase: galU (CJE1707).
  D-Ribulose 5-phosphate <=> D-Xylulose 5-phosphate (R01529, EC 5.1.3.1). Catalysed by ribulose-phosphate 3-epimerase: rpe (CJE0501).

[Compounds on the reference map, across all species]
Pyruvate; 2-Oxoglutarate; UDP-glucose; D-Glucose 1-phosphate; Glycerone phosphate; Glycerol; UDP-glucuronate; D-Xylose; D-Glucuronate; D-Ribulose 5-phosphate; 2-Dehydro-3-deoxy-D-gluconate; D-Arabinose; D-Xylulose 5-phosphate; L-Arabinose; Glycolaldehyde; D-Ribulose; D-Xylulose; L-Xylulose; D-Galacturonate; Xylitol; 2,5-Dioxopentanoate; Pectate; Ribitol; D-Lyxose; D-Xylonate; L-Ribulose; D-Mannonate; L-Arabitol; D-Tagaturonate; 3-Dehydro-L-gulonate; Pectin; CDP-ribitol; L-Gulonate; D-Altronate; D-Fructuronate; D-Ribitol 5-phosphate; L-Ribulose 5-phosphate; L-Lyxose; D-Arabitol; D-Xylonolactone; Digalacturonate; L-Glyceraldehyde; D-Xylono-1,4-lactone; beta-D-Glucuronoside; L-Xylulose 5-phosphate; 2-Dehydro-3-deoxy-D-xylonate; 5-Dehydro-4-deoxy-D-glucuronate; (4S)-4,6-Dihydroxy-2,5-dioxohexanoate; (4R,5S)-4,5,6-Trihydroxy-2,3-dioxohexanoate; D-Glucuronate 1-phosphate; L-Xylonate; L-Lyxonate; 4-(4-Deoxy-alpha-D-gluc-4-enuronosyl)-D-galacturonate; L-Xylulose 1-phosphate; 3-Dehydro-L-gulonate 6-phosphate; L-Galactonate; 2-Dehydro-3-deoxy-L-galactonate; 3,6-Anhydro-alpha-L-galactopyranose; 3,6-Anhydro-L-galactonate; D-Ribulose 1-phosphate; 4-Deoxy-L-threo-hex-4-enopyranuronate

Name of this pathway: Pentose and glucuronate interconversions - Campylobacter jejuni RM1221
KEGG pathway cjr00040
Class: Metabolism > Carbohydrate metabolism

[Related pathways]
  Glycolysis / Gluconeogenesis; Citrate cycle (TCA cycle); Pentose phosphate pathway; Galactose metabolism; Amino sugar and nucleotide sugar metabolism; Glycerolipid metabolism; Inositol phosphate metabolism; Riboflavin metabolism
